Methylocella (SergioBordel/ModelsMethanotrophs): Reactions with no subsystem (part 1 of 3)
Organism: an organism or community that the file does not name
409 reactions and 248 genes.

reaction | equation | compartment | EC | gene rule | PMID
rxn05250_c0: FACOAL160(ISO) | ATP + CoA + fa6 → PPi + AMP + fa6coa | cytosol_0 | 6.2.1.3 | 6666666_._455589_._peg_._3967 or 6666666_._455589_._peg_._355 | -
rxn05456_c0: 14-methyl-pentadecanoyl-ACP:[acyl-carrier-protein] transferase | CoA + 2 H+ + 14-methyl-pentadecanoyl-ACP ⇌ fa6coa + ACP | cytosol_0 | 2.3.1.0 | 6666666_._455589_._peg_._1045 or 6666666_._455589_._peg_._3681 | -
rxn05457_c0: Acyl carrier protein acetyltransferase | CoA + Myristoyl-ACP ⇌ Myristoyl-CoA + ACP | cytosol_0 | - | - | -
rxn05459_c0: stearyl-ACP:[acyl-carrier-protein] transferase | CoA + H+ + Octodecanoyl-ACP ⇌ strcoa + ACP | cytosol_0 | 2.3.1.3 | 6666666_._455589_._peg_._1045 or 6666666_._455589_._peg_._3681 | -
rxn10213_c0: stearoyl-1-acylglycerol-3-phosphate O-acyltransferase | H+ + strcoa + 1-octadecanoyl-sn-glycerol 3-phosphate → CoA + 1,2-dioctadecanoyl-sn-glycerol 3-phosphate | cytosol_0 | 2.3.1.51 | - | -
rxn08311_c0: CDP-diacylglycerol synthetase (n-C18:0) | CTP + 1,2-dioctadecanoyl-sn-glycerol 3-phosphate ⇌ PPi + H+ + CDP-1,2-dioctadecanoylglycerol | cytosol_0 | 2.7.7.41 | - | -
rxn09210_c0: Phosphatidylserine syntase (n-C18:0) | L-Serine + CDP-1,2-dioctadecanoylglycerol → CMP + 2 H+ + phosphatidylserine dioctadecanoyl | cytosol_0 | 2.7.8.8 | - | -
rxn09202_c0: Phosphatidylserine decarboxylase (n-C18:0) | 2 H+ + phosphatidylserine dioctadecanoyl ⇌ CO2 + phosphatidylethanolamine dioctadecanoyl | cytosol_0 | 4.1.1.65 | 6666666_._455589_._peg_._157 | -
bio1: GramNegativeBiomass auto biomass | 35.5403 H2O + 40.1102 ATP + 0.00309647 NAD + 0.00309647 NADP + 0.00309647 CoA + 0.00309647 FAD + 0.00309647 Pyridoxal phosphate + 0.00309647 S-Adenosyl-L-methionine + 0.219088 L-Glutamate + 0.00309647 Heme + 0.00309647 Mn2+ + 0.50987 Glycine + 0.00309647 Zn2+ + 0.427934 L-Alanine + 0.135407 GTP + 0.285438 L-Lysine + 0.200831 L-Aspartate + 0.00309647 GSH + 0.00309647 Sulfate + 0.246697 L-Arginine + 0.0841036 CTP + 0.219088 L-Glutamine + 0.179456 L-Serine + 0.00309647 TPP + 0.00309647 Cu2+ + 0.127801 L-Methionine + 0.0908319 UTP + 0.00309647 Ca2+ + 0.0472019 L-Tryptophan + 0.154519 L-Phenylalanine + 0.120677 L-Tyrosine + 0.0761465 L-Cysteine + 0.00309647 Tetrahydrofolate + 0.00309647 Cl- + 0.375389 L-Leucine + 0.0160207 dATP + 0.00309647 Putrescine + 0.0792636 L-Histidine + 0.184355 L-Proline + 0.200831 L-Asparagine + 0.00309647 Co2+ + 0.352233 L-Valine + 0.211073 L-Threonine + 0.00309647 Calomide + 0.00309647 10-Formyltetrahydrofolate + 0.00309647 K+ + 0.00309647 Riboflavin + 0.0160207 dGTP + 0.00309647 Mg + 0.00309647 Spermidine + 0.241799 L-Isoleucine + 0.00309647 5-Methyltetrahydrofolate + 0.0160207 dCTP + 0.0160207 TTP + 0.00309647 Siroheme + 0.0250106 Bactoprenyl diphosphate + 0.00309647 Fe2+ + 0.00309647 fe3 + 0.00309647 ACP + 0.00309647 2-Demethylmenaquinone 8 + 0.0250106 core oligosaccharide lipid A + 0.00309647 Menaquinone 8 + 0.010648 phosphatidylethanolamine dioctadecanoyl + 0.010648 Phosphatidylglycerol dioctadecanoyl + 0.00309647 Ubiquinone-8 + 0.0250106 Peptidoglycan polymer (n subunits) + 0.010648 Diisoheptadecanoylphosphatidylethanolamine + 0.010648 Dianteisoheptadecanoylphosphatidylethanolamine + 0.010648 Diisoheptadecanoylphosphatidylglycerol + 0.010648 Dianteisoheptadecanoylphosphatidylglycerol + 0.010648 Stearoylcardiolipin (B. subtilis) + 0.010648 Isoheptadecanoylcardiolipin (B. subtilis) + 0.010648 Anteisoheptadecanoylcardiolipin (B. subtilis) + Protein biosynthesis + DNA replication + RNA transcription → 40 ADP + 39.9969 Phosphate + 0.484601 PPi + 40 H+ + 0.00309647 Dimethylbenzimidazole + 0.00309647 Cobinamide + Biomass + 0.00309647 apo-ACP + 0.0250106 Peptidoglycan polymer (n-1 subunits) | cytosol_0 | - | - | -
rxn10199_c0: Peptidoglycan subunit synthesis | Undecaprenyl-diphospho-N-acetylmuramoyl--N-acetylglucosamine-L-ala-D-glu-meso-2-6-diaminopimeloyl-D-ala-D-ala + Peptidoglycan polymer (n-1 subunits) ⇌ Bactoprenyl diphosphate + Peptidoglycan polymer (n subunits) | cytosol_0 | - | 6666666_._455589_._peg_._277 or 6666666_._455589_._peg_._1929 or 6666666_._455589_._peg_._4274 or 6666666_._455589_._peg_._833 | -
rxn09113_c0: Phosphatidylglycerol synthase (n-C18:0) | Glycerol-3-phosphate + CDP-1,2-dioctadecanoylglycerol ⇌ CMP + Phosphatidylglycerophosphate dioctadecanoyl | cytosol_0 | 2.7.8.5 | 6666666_._455589_._peg_._1669 | -
rxn09106_c0: phosphatidylglycerol phosphate phosphatase (n-C18:0) | H2O + Phosphatidylglycerophosphate dioctadecanoyl → Phosphate + H+ + Phosphatidylglycerol dioctadecanoyl | cytosol_0 | 3.1.3.27 | - | -
rxn10336_c0: stearoyl-cardiolipin synthase | 2 Phosphatidylglycerol dioctadecanoyl → Glycerol + Stearoylcardiolipin (B. subtilis) | cytosol_0 | - | - | -
rxn08204_c0: CDP-Diacylglycerol pyrophostatase (n-C18:0) | H2O + CDP-1,2-dioctadecanoylglycerol → CMP + H+ + 1,2-dioctadecanoyl-sn-glycerol 3-phosphate | cytosol_0 | 3.6.1.26 | 6666666_._455589_._peg_._3719 | -
rxn05453_c0: 13-methyl-tetra-decanoyl-ACP:[acyl-carrier-protein] transferase | CoA + 2 H+ + 13-methyl-tetra-decanoyl-ACP ⇌ fa3coa + ACP | cytosol_0 | 2.3.1.0 | 6666666_._455589_._peg_._1045 or 6666666_._455589_._peg_._3681 | -
rxn05358_c0: 2-methylbutanoyl-CoA:[acyl-carrier-protein] transferase | 2-Methylbutyryl-CoA + ACP ⇌ CoA + H+ + 2-methylbutyryl-ACP | cytosol_0 | 2.3.1.0 | 6666666_._455589_._peg_._1045 or 6666666_._455589_._peg_._3681 | -
rxn05359_c0: 4-methyl-3-oxo-hexanoyl-ACP:malonyl-[acyl-carrier-protein] C-acyltransferase (decarboxylating) | Malonyl-acyl-carrierprotein- + 2-methylbutyryl-ACP → CO2 + ACP + 4-methyl-3-oxo-hexanoyl-ACP | cytosol_0 | 2.3.1.0 | 6666666_._455589_._peg_._1042 or 6666666_._455589_._peg_._1418 or 6666666_._455589_._peg_._742 or 6666666_._455589_._peg_._2889 | -
rxn05408_c0: 2-methylpropionyl-CoA:[acyl-carrier-protein] transferase | Isobutyryl-CoA + ACP ⇌ CoA + H+ + isobutyryl-ACP | cytosol_0 | 2.3.1.0 | 6666666_._455589_._peg_._1045 or 6666666_._455589_._peg_._3681 | -
rxn05409_c0: 2-methylpropionyl-ACP:malonyl-[acyl-carrier-protein] C-acyltransferase (decarboxylating) | Malonyl-acyl-carrierprotein- + isobutyryl-ACP → CO2 + ACP + 4-methyl-3-oxo-pentanoyl-ACP | cytosol_0 | 2.3.1.0 | 6666666_._455589_._peg_._1042 or 6666666_._455589_._peg_._1418 or 6666666_._455589_._peg_._742 or 6666666_._455589_._peg_._2889 | -
rxn05452_c0: 14-methyl-hexa-decanoyl-ACP:[acyl-carrier-protein] transferase | CoA + 2 H+ + 14-methyl-hexa-decanoyl-ACP ⇌ fa12coa + ACP | cytosol_0 | 2.3.1.0 | - | -
rxn10215_c0: anteisoheptadecanoyl-1-acylglycerol-3-phosphate O-acyltransferase | fa12coa + 1-anteisoheptadecanoyl-sn-glycerol 3-phosphate → CoA + H+ + 1,2-dianteisoheptadecanoyl-sn-glycerol 3-phosphate | cytosol_0 | 2.3.1.51 | - | -
rxn10221_c0: anteisoheptadecanoyl-phosphatidate cytidylyltransferase | CTP + 1,2-dianteisoheptadecanoyl-sn-glycerol 3-phosphate ⇌ PPi + H+ + CDP-1,2-dianteisoheptadecanoylglycerol | cytosol_0 | 2.7.7.41 | - | -
rxn10227_c0: anteisoheptadecanoyl-CDPdiacylglycerol-serine O-phosphatidyltransferase | L-Serine + CDP-1,2-dianteisoheptadecanoylglycerol → CMP + 2 H+ + Dianteisoheptadecanoylphosphatidylserine | cytosol_0 | 2.7.8.8 | - | -
rxn10233_c0: anteisoheptadecanoyl-phosphatidylserine decarboxylase | 2 H+ + Dianteisoheptadecanoylphosphatidylserine ⇌ CO2 + Dianteisoheptadecanoylphosphatidylethanolamine | cytosol_0 | 4.1.1.65 | 6666666_._455589_._peg_._157 | -
rxn10260_c0: anteisoheptadecanoyl-CDPdiacylglycerol:sn-glycerol-3-phosphate 3-phosphatidyltransferase | Glycerol-3-phosphate + CDP-1,2-dianteisoheptadecanoylglycerol ⇌ CMP + Dianteisoheptadecanoylphosphatidylglycerophosphate | cytosol_0 | 2.7.8.5 | 6666666_._455589_._peg_._1669 | -
rxn10266_c0: anteisoheptadecanoyl-Phosphatidylglycerophosphate phosphohydrolase | H2O + Dianteisoheptadecanoylphosphatidylglycerophosphate → Phosphate + H+ + Dianteisoheptadecanoylphosphatidylglycerol | cytosol_0 | 3.1.3.27 | - | -
rxn10338_c0: anteisoheptadecanoyl-cardiolipin synthase | 2 Dianteisoheptadecanoylphosphatidylglycerol → Glycerol + Anteisoheptadecanoylcardiolipin (B. subtilis) | cytosol_0 | - | - | -
rxn10206_c0: anteisoheptadecanoyl-glycerol-3-phosphate O-acyltransferase | Glycerol-3-phosphate + fa12coa → CoA + 1-anteisoheptadecanoyl-sn-glycerol 3-phosphate | cytosol_0 | 2.3.1.15 | - | -
rxn05451_c0: 12-methyl-tetra-decanoyl-ACP:[acyl-carrier-protein] transferase | CoA + 2 H+ + 12-methyl-tetra-decanoyl-ACP ⇌ fa4coa + ACP | cytosol_0 | 2.3.1.0 | 6666666_._455589_._peg_._1045 or 6666666_._455589_._peg_._3681 | -
rxn05455_c0: 12-methyl-tridecanoyl-ACP:[acyl-carrier-protein] transferase | CoA + 2 H+ + 12-methyl-tridecanoyl-ACP ⇌ fa1coa + ACP | cytosol_0 | 2.3.1.0 | 6666666_._455589_._peg_._3681 or 6666666_._455589_._peg_._1045 | -
rxn05454_c0: 15-methyl-hexa-decanoyl-ACP:[acyl-carrier-protein] transferase | CoA + 2 H+ + 15-methyl-hexa-decanoyl-ACP ⇌ fa11coa + ACP | cytosol_0 | 2.3.1.0 | 6666666_._455589_._peg_._3681 or 6666666_._455589_._peg_._1045 | -
rxn10205_c0: isoheptadecanoyl-glycerol-3-phosphate O-acyltransferase | Glycerol-3-phosphate + fa11coa → CoA + 1-isoheptadecanoyl-sn-glycerol 3-phosphate | cytosol_0 | 2.3.1.15 | - | -
rxn10214_c0: isoheptadecanoyl-1-acylglycerol-3-phosphate O-acyltransferase | fa11coa + 1-isoheptadecanoyl-sn-glycerol 3-phosphate → CoA + H+ + 1,2-diisoheptadecanoyl-sn-glycerol 3-phosphate | cytosol_0 | 2.3.1.51 | - | -
rxn10220_c0: isoheptadecanoyl-phosphatidate cytidylyltransferase | CTP + 1,2-diisoheptadecanoyl-sn-glycerol 3-phosphate ⇌ PPi + H+ + CDP-1,2-diisoheptadecanoylglycerol | cytosol_0 | 2.7.7.41 | - | -
rxn10226_c0: isoheptadecanoyl-CDPdiacylglycerol-serine O-phosphatidyltransferase | L-Serine + CDP-1,2-diisoheptadecanoylglycerol → CMP + 2 H+ + Diisoheptadecanoylphosphatidylserine | cytosol_0 | 2.7.8.8 | - | -
rxn10232_c0: isoheptadecanoyl-phosphatidylserine decarboxylase | 2 H+ + Diisoheptadecanoylphosphatidylserine ⇌ CO2 + Diisoheptadecanoylphosphatidylethanolamine | cytosol_0 | 4.1.1.65 | 6666666_._455589_._peg_._157 | -
rxn10259_c0: isoheptadecanoyl-CDPdiacylglycerol:sn-glycerol-3-phosphate 3-phosphatidyltransferase | Glycerol-3-phosphate + CDP-1,2-diisoheptadecanoylglycerol ⇌ CMP + Diisoheptadecanoylphosphatidylglycerophosphate | cytosol_0 | 2.7.8.5 | - | -
rxn10265_c0: isoheptadecanoyl-Phosphatidylglycerophosphate phosphohydrolase | H2O + Diisoheptadecanoylphosphatidylglycerophosphate → Phosphate + H+ + Diisoheptadecanoylphosphatidylglycerol | cytosol_0 | 3.1.3.27 | - | -
rxn10337_c0: isoheptadecanoyl-cardiolipin synthase | 2 Diisoheptadecanoylphosphatidylglycerol → Glycerol + Isoheptadecanoylcardiolipin (B. subtilis) | cytosol_0 | - | - | -
rxn05383_c0: 3-methylbutanoyl-CoA:[acyl-carrier-protein] transferase | Isovaleryl-CoA + ACP ⇌ CoA + H+ + isovaleryl-ACP | cytosol_0 | 2.3.1.0 | 6666666_._455589_._peg_._1045 or 6666666_._455589_._peg_._3681 | -
rxn05384_c0: 3-methylbutanoyl-ACP:malonyl-[acyl-carrier-protein] C-acyltransferase (decarboxylating) | Malonyl-acyl-carrierprotein- + isovaleryl-ACP → CO2 + ACP + 5-methyl-3-oxo-hexanoyl-ACP | cytosol_0 | 2.3.1.0 | 6666666_._455589_._peg_._1418 or 6666666_._455589_._peg_._2889 or 6666666_._455589_._peg_._742 or 6666666_._455589_._peg_._1042 | -
rxn09436_c0: fatty-acyl-ACP synthase (n-C14:0ACP), mitochondrial | H2O + 2 NADP + CO2 + Myristoyl-ACP + ACP → 2 NADPH + 2 H+ + Dodecanoyl-ACP + Malonyl-acyl-carrierprotein- | cytosol_0 | - | - | -
rxn31221_c0: ACP hydrolase | H2O + Dodecanoyl-ACP → ddca + ACP | cytosol_0 | - | - | -
rxn08810_c0: Lysophospholipase L1 (2-acylglycerophosphoglycerol, n-C12:0) (periplasm) | H2O + 1-Acyl-sn-glycero-3-phosphoglycerol dodecanoyl ⇌ H+ + ddca + Glycerophosphoglycerol | cytosol_0 | 3.1.1.5 | - | -
rxn08817_c0: Lysophospholipase L2 (2-acylglycerophosphotidate, n-C12:0) | H2O + 2-dodecanoyl-sn-glycerol 3-phosphate ⇌ 2 H+ + Glycerol-3-phosphate + ddca | cytosol_0 | 3.1.1.5 | 6666666_._455589_._peg_._2397 | -
rxn10262_c0: isopentadecanoyl-CDPdiacylglycerol:sn-glycerol-3-phosphate 3-phosphatidyltransferase | Glycerol-3-phosphate + CDP-1,2-diisopentadecanoylglycerol ⇌ CMP + Diisopentadecanoylphosphatidylglycerophosphate | cytosol_0 | 2.7.8.5 | 6666666_._455589_._peg_._1669 | -
rxn10263_c0: anteisopentadecanoyl-CDPdiacylglycerol:sn-glycerol-3-phosphate 3-phosphatidyltransferase | Glycerol-3-phosphate + CDP-1,2-dianteisopentadecanoylglycerol ⇌ CMP + Dianteisopentadecanoylphosphatidylglycerophosphate | cytosol_0 | 2.7.8.5 | 6666666_._455589_._peg_._1669 | -
rxn09111_c0: Phosphatidylglycerol synthase (n-C16:0) | Glycerol-3-phosphate + CDP-1,2-dihexadecanoylglycerol ⇌ CMP + Phosphatidylglycerophosphate dihexadecanoyl | cytosol_0 | 2.7.8.5 | - | -
rxn09114_c0: Phosphatidylglycerol synthase (n-C18:1) | Glycerol-3-phosphate + CDP-1,2-dioctadec-11-enoylglycerol ⇌ CMP + Phosphatidylglycerophosphate dioctadec-11-enoyl | cytosol_0 | 2.7.8.5 | 6666666_._455589_._peg_._1669 | -
rxn08801_c0: Lysophospholipase L1 (2-acylglycerophosphotidate, n-C18:0) (periplasm) | H2O + 1-octadecanoyl-sn-glycerol 3-phosphate ⇌ H+ + Glycerol-3-phosphate + ocdca | cytosol_0 | 3.1.1.5 | - | -
rxn10264_c0: isohexadecanoyl-CDPdiacylglycerol:sn-glycerol-3-phosphate 3-phosphatidyltransferase | Glycerol-3-phosphate + CDP-1,2-diisohexadecanoylglycerol ⇌ CMP + Diisohexadecanoylphosphatidylglycerophosphate | cytosol_0 | 2.7.8.5 | 6666666_._455589_._peg_._1669 | -
rxn08557_c0: glycerol-3-phosphate dehydrogenase (menaquinone-8) | Glycerol-3-phosphate + Menaquinone 8 → Glycerone-phosphate + Menaquinol 8 | cytosol_0 | 1.1.99.5 | 6666666_._455589_._peg_._3892 | -
rxn00743_c0: Glycerone phosphate phosphohydrolase (alkaline optimum) | H2O + Glycerone-phosphate → Phosphate + Glycerone | cytosol_0 | 3.1.3.1, 3.1.3.2 | - | -
rxn09110_c0: Phosphatidylglycerol synthase (n-C14:1) | Glycerol-3-phosphate + CDP-1,2-ditetradec-7-enoylglycerol ⇌ CMP + Phosphatidylglycerophosphate ditetradec-7-enoyl | cytosol_0 | 2.7.8.5 | 6666666_._455589_._peg_._1669 | -
rxn09109_c0: Phosphatidylglycerol synthase (n-C14:0) | Glycerol-3-phosphate + CDP-1,2-ditetradecanoylglycerol ⇌ CMP + Phosphatidylglycerophosphate ditetradecanoyl | cytosol_0 | 2.7.8.5 | 6666666_._455589_._peg_._1669 | -
rxn10261_c0: isotetradecanoyl-CDPdiacylglycerol:sn-glycerol-3-phosphate 3-phosphatidyltransferase | Glycerol-3-phosphate + CDP-1,2-diisotetradecanoylglycerol ⇌ CMP + Diisotetradecanoylphosphatidylglycerophosphate | cytosol_0 | 2.7.8.5 | 6666666_._455589_._peg_._1669 | -
rxn08797_c0: Lysophospholipase L1 (2-acylglycerophosphotidate, n-C14:0) (periplasm) | H2O + 1-tetradecanoyl-sn-glycerol 3-phosphate ⇌ H+ + Glycerol-3-phosphate + Myristic acid | cytosol_0 | 3.1.1.5 | - | -
rxn09108_c0: Phosphatidylglycerol synthase (n-C12:0) | Glycerol-3-phosphate + CDP-1,2-didodecanoylglycerol ⇌ CMP + Phosphatidylglycerophosphate didodecanoyl | cytosol_0 | 2.7.8.5 | 6666666_._455589_._peg_._1669 | -
rxn09112_c0: Phosphatidylglycerol synthase (n-C16:1) | Glycerol-3-phosphate + CDP-1,2-dihexadec-9-enoylglycerol ⇌ CMP + Phosphatidylglycerophosphate dihexadec-9-enoyl | cytosol_0 | 2.7.8.5 | - | -
rxn08796_c0: Lysophospholipase L1 (2-acylglycerophosphotidate, n-C12:0) (periplasm) | H2O + 1-dodecanoyl-sn-glycerol 3-phosphate ⇌ H+ + Glycerol-3-phosphate + ddca | cytosol_0 | 3.1.1.5 | 6666666_._455589_._peg_._2397 | -
rxn08823_c0: Lysophospholipase L2 (2-acylglycerophosphotidate, n-C18:1) | H2O + 2-octadec-11-enoyl-sn-glycerol 3-phosphate ⇌ 2 H+ + Glycerol-3-phosphate + octadecenoate | cytosol_0 | 3.1.1.5 | 6666666_._455589_._peg_._2397 | -
rxn08802_c0: Lysophospholipase L1 (2-acylglycerophosphotidate, n-C18:1) (periplasm) | H2O + 1-octadec-11-enoyl-sn-glycerol 3-phosphate ⇌ 2 H+ + Glycerol-3-phosphate + octadecenoate | cytosol_0 | 3.1.1.5 | 6666666_._455589_._peg_._2397 | -
rxn08799_c0: Lysophospholipase L1 (2-acylglycerophosphotidate, n-C16:0) (periplasm) | H2O + 1-hexadecanoyl-sn-glycerol 3-phosphate ⇌ 2 H+ + Glycerol-3-phosphate + Palmitate | cytosol_0 | 3.1.1.5 | 6666666_._455589_._peg_._2397 | -
rxn08822_c0: Lysophospholipase L2 (2-acylglycerophosphotidate, n-C18:0) | H2O + 2-octadecanoyl-sn-glycerol 3-phosphate ⇌ 2 H+ + Glycerol-3-phosphate + ocdca | cytosol_0 | 3.1.1.5 | 6666666_._455589_._peg_._2397 | -
rxn08821_c0: Lysophospholipase L2 (2-acylglycerophosphotidate, n-C16:1) | H2O + 2-hexadec-9-enoyl-sn-glycerol 3-phosphate ⇌ 2 H+ + Glycerol-3-phosphate + hexadecenoate | cytosol_0 | 3.1.1.5 | 6666666_._455589_._peg_._2397 | -
rxn08820_c0: Lysophospholipase L2 (2-acylglycerophosphotidate, n-C16:0) | H2O + 2-hexadecanoyl-sn-glycerol 3-phosphate ⇌ 2 H+ + Glycerol-3-phosphate + Palmitate | cytosol_0 | 3.1.1.5 | 6666666_._455589_._peg_._2397 | -
rxn08818_c0: Lysophospholipase L2 (2-acylglycerophosphotidate, n-C14:0) | H2O + 2-tetradecanoyl-sn-glycerol 3-phosphate ⇌ 2 H+ + Glycerol-3-phosphate + Myristic acid | cytosol_0 | 3.1.1.5 | 6666666_._455589_._peg_._2397 | -
rxn08800_c0: Lysophospholipase L1 (2-acylglycerophosphotidate, n-C16:1) (periplasm) | H2O + 1-hexadec-9-enoyl-sn-glycerol 3-phosphate ⇌ 2 H+ + Glycerol-3-phosphate + hexadecenoate | cytosol_0 | 3.1.1.5 | 6666666_._455589_._peg_._2397 | -
rxn08807_c0: Lysophospholipase L1 (2-acylglycerophosphoethanolamine, n-C16:1) (periplasm) | H2O + 1-Acyl-sn-glycero-3-phosphoethanolamine hexadec-9-enoyl ⇌ H+ + Glycerophosphoethanolamine + hexadecenoate | cytosol_0 | 3.1.1.5 | - | -
rxn08841_c0: Lysophospholipase L2 (2-acylglycerophosphoethanolamine, n-C16:0) | H2O + 2-Acyl-sn-glycero-3-phosphoethanolamine (n-C16:0) ⇌ H+ + Palmitate + Glycerophosphoethanolamine | cytosol_0 | 3.1.1.5 | - | -
rxn08813_c0: Lysophospholipase L1 (2-acylglycerophosphoglycerol, n-C16:0) (periplasm) | H2O + 1-Acyl-sn-glycero-3-phosphoglycerol hexadecanoyl ⇌ H+ + Palmitate + Glycerophosphoglycerol | cytosol_0 | 3.1.1.5 | - | -
rxn08848_c0: Lysophospholipase L2 (2-acylglycerophosphoglycerol, n-C16:0) | H2O + 2-Acyl-sn-glycero-3-phosphoglycerol hexadecanoyl ⇌ H+ + Palmitate + Glycerophosphoglycerol | cytosol_0 | 3.1.1.5 | 6666666_._455589_._peg_._2397 | -
rxn08806_c0: Lysophospholipase L1 (2-acylglycerophosphoethanolamine, n-C16:0) (periplasm) | H2O + 1-Acyl-sn-glycero-3-phosphoethanolamine hexadecanoyl ⇌ H+ + Palmitate + Glycerophosphoethanolamine | cytosol_0 | 3.1.1.5 | 6666666_._455589_._peg_._2397 | -
rxn08844_c0: Lysophospholipase L2 (2-acylglycerophosphoethanolamine, n-C18:1) | H2O + 2-Acyl-sn-glycero-3-phosphoethanolamine octadec-11-enoyl ⇌ H+ + Glycerophosphoethanolamine + octadecenoate | cytosol_0 | 3.1.1.5 | - | -
rxn08838_c0: Lysophospholipase L2 (2-acylglycerophosphoethanolamine, n-C12:0) | H2O + 2-Acyl-sn-glycero-3-phosphoethanolamine dodecanoyl ⇌ H+ + Glycerophosphoethanolamine + ddca | cytosol_0 | 3.1.1.5 | 6666666_._455589_._peg_._2397 | -
rxn08809_c0: Lysophospholipase L1 (2-acylglycerophosphoethanolamine, n-C18:1) (periplasm) | H2O + L-2-Lysophosphatidylethanolamine ⇌ H+ + Glycerophosphoethanolamine + octadecenoate | cytosol_0 | 3.1.1.5 | 6666666_._455589_._peg_._2397 | -
rxn08839_c0: Lysophospholipase L2 (2-acylglycerophosphoethanolamine, n-C14:0) | H2O + 2-Acyl-sn-glycero-3-phosphoethanolamine tetradecanoyl ⇌ H+ + Glycerophosphoethanolamine + Myristic acid | cytosol_0 | 3.1.1.5 | 6666666_._455589_._peg_._2397 | -
rxn08843_c0: Lysophospholipase L2 (2-acylglycerophosphoethanolamine, n-C18:0) | H2O + 2-Acyl-sn-glycero-3-phosphoethanolamine (n-C18:0) ⇌ H+ + Glycerophosphoethanolamine + ocdca | cytosol_0 | 3.1.1.5 | 6666666_._455589_._peg_._2397 | -
rxn08804_c0: Lysophospholipase L1 (2-acylglycerophosphoethanolamine, n-C14:0) (periplasm) | H2O + 1-Acyl-sn-glycero-3-phosphoethanolamine tetradecanoyl ⇌ H+ + Glycerophosphoethanolamine + Myristic acid | cytosol_0 | 3.1.1.5 | 6666666_._455589_._peg_._2397 | -
rxn08803_c0: Lysophospholipase L1 (2-acylglycerophosphoethanolamine, n-C12:0) (periplasm) | H2O + 1-Acyl-sn-glycero-3-phosphoethanolamine dodecanoyl ⇌ H+ + Glycerophosphoethanolamine + ddca | cytosol_0 | 3.1.1.5 | 6666666_._455589_._peg_._2397 | -
rxn08805_c0: Lysophospholipase L1 (2-acylglycerophosphoethanolamine, n-C14:1) (periplasm) | H2O + 1-Acyl-sn-glycero-3-phosphoethanolamine tetradec-7-enoyl ⇌ H+ + Glycerophosphoethanolamine + tetradecenoate | cytosol_0 | 3.1.1.5 | 6666666_._455589_._peg_._2397 | -
rxn08842_c0: Lysophospholipase L2 (2-acylglycerophosphoethanolamine, n-C16:1) | H2O + 2-Acyl-sn-glycero-3-phosphoethanolamine hexadec-9-enoyl ⇌ H+ + Glycerophosphoethanolamine + hexadecenoate | cytosol_0 | 3.1.1.5 | 6666666_._455589_._peg_._2397 | -
rxn09450_c0: fatty-acid--CoA ligase (hexadecenoate), peroxisomal | ATP + CoA + hexadecenoate → PPi + AMP + Hexadecenoyl-CoA | cytosol_0 | - | - | -
rxn08849_c0: Lysophospholipase L2 (2-acylglycerophosphoglycerol, n-C16:1) | H2O + 2-Acyl-sn-glycero-3-phosphoglycerol hexadec-9-enoyl ⇌ H+ + Glycerophosphoglycerol + hexadecenoate | cytosol_0 | 3.1.1.5 | - | -
rxn08669_c0: Glycerophosphodiester phosphodiesterase (Glycerophosphoglycerol) | H2O + Glycerophosphoglycerol → H+ + Glycerol-3-phosphate + Glycerol | cytosol_0 | 3.1.4.46 | 6666666_._455589_._peg_._1569 or 6666666_._455589_._peg_._3039 | -
rxn08815_c0: Lysophospholipase L1 (2-acylglycerophosphoglycerol, n-C18:0) (periplasm) | H2O + 1-Acyl-sn-glycero-3-phosphoglycerol octadecanoyl ⇌ H+ + ocdca + Glycerophosphoglycerol | cytosol_0 | 3.1.1.5 | - | -
rxn08850_c0: Lysophospholipase L2 (2-acylglycerophosphoglycerol, n-C18:0) | H2O + 2-Acyl-sn-glycero-3-phosphoglycerol octadecanoyl ⇌ H+ + ocdca + Glycerophosphoglycerol | cytosol_0 | 3.1.1.5 | 6666666_._455589_._peg_._2397 | -
rxn09163_c0: Phospholipase A2 (phosphatidylglycerol, n-C18:0) (periplasm) | H+ + ocdca + 1-Acyl-sn-glycero-3-phosphoglycerol octadecanoyl → H2O + Phosphatidylglycerol dioctadecanoyl | cytosol_0 | 3.1.1.4 | - | -
rxn09149_c0: Phospholipase A2 (phosphatidate, n-C18:0) (periplasm) | 2 H+ + ocdca + 1-octadecanoyl-sn-glycerol 3-phosphate → H2O + 1,2-dioctadecanoyl-sn-glycerol 3-phosphate | cytosol_0 | 3.1.1.4 | - | -
rxn08812_c0: Lysophospholipase L1 (2-acylglycerophosphoglycerol, n-C14:1) (periplasm) | H2O + 1-Acyl-sn-glycero-3-phosphoglycerol tetradec-7-enoyl ⇌ H+ + Glycerophosphoglycerol + tetradecenoate | cytosol_0 | 3.1.1.5 | - | -
rxn08814_c0: Lysophospholipase L1 (2-acylglycerophosphoglycerol, n-C16:1) (periplasm) | H2O + 1-Acyl-sn-glycero-3-phosphoglycerol hexadec-9-enoyl ⇌ H+ + Glycerophosphoglycerol + hexadecenoate | cytosol_0 | 3.1.1.5 | 6666666_._455589_._peg_._2397 | -
rxn08845_c0: Lysophospholipase L2 (2-acylglycerophosphoglycerol, n-C12:0) | H2O + 2-Acyl-sn-glycero-3-phosphoglycerol dodecanoyl ⇌ H+ + ddca + Glycerophosphoglycerol | cytosol_0 | 3.1.1.5 | 6666666_._455589_._peg_._2397 | -
rxn08846_c0: Lysophospholipase L2 (2-acylglycerophosphoglycerol, n-C14:0) | H2O + 2-Acyl-sn-glycero-3-phosphoglycerol tetradecanoyl ⇌ H+ + Glycerophosphoglycerol + Myristic acid | cytosol_0 | 3.1.1.5 | 6666666_._455589_._peg_._2397 | -
rxn08851_c0: Lysophospholipase L2 (2-acylglycerophosphoglycerol, n-C18:1) | H2O + 2-Acyl-sn-glycero-3-phosphoglycerol octadec-11-enoyl ⇌ H+ + Glycerophosphoglycerol + octadecenoate | cytosol_0 | 3.1.1.5 | 6666666_._455589_._peg_._2397 | -
rxn08811_c0: Lysophospholipase L1 (2-acylglycerophosphoglycerol, n-C14:0) (periplasm) | H2O + 1-Acyl-sn-glycero-3-phosphoglycerol tetradecanoyl ⇌ H+ + Glycerophosphoglycerol + Myristic acid | cytosol_0 | 3.1.1.5 | 6666666_._455589_._peg_._2397 | -
rxn08816_c0: Lysophospholipase L1 (2-acylglycerophosphoglycerol, n-C18:1) (periplasm) | H2O + 1-Acyl-sn-glycero-3-phosphoglycerol octadec-11-enoyl ⇌ H+ + Glycerophosphoglycerol + octadecenoate | cytosol_0 | 3.1.1.5 | 6666666_._455589_._peg_._2397 | -
rxn09448_c0: fatty-acid--CoA ligase (octadecenoate) | ATP + CoA + octadecenoate → PPi + AMP + Octadecenoyl-CoA | cytosol_0 | - | - | -
rxn05392_c0: 7-methyl-octanoyl-ACP:malonyl-[acyl-carrier-protein] C-acyltransferase (decarboxylating) | Malonyl-acyl-carrierprotein- + 7-methyl-octanoyl-ACP → CO2 + ACP + 9-methyl-3-oxo-decanoyl-ACP | cytosol_0 | 2.3.1.0 | 6666666_._455589_._peg_._1042 or 6666666_._455589_._peg_._1418 or 6666666_._455589_._peg_._742 or 6666666_._455589_._peg_._2889 | -
rxn05393_c0: 9-methyl-3-oxo-decanoyl-ACP:NADP+ oxidoreductase | NADPH + H+ + 9-methyl-3-oxo-decanoyl-ACP ⇌ NADP + 9-methyl-3-hydroxy-decanoyl-ACP | cytosol_0 | 1.1.1.0 | 6666666_._455589_._peg_._1044 | -
rxn05394_c0: 9-methyl-3-hydroxy-decanoyl-ACP hydro-lyase | 9-methyl-3-hydroxy-decanoyl-ACP → H2O + 9-methyl-trans-dec-2-enoyl-ACP | cytosol_0 | 4.2.1.0 | - | -
rxn05441_c0: 9-methyl-trans-dec-2-enoyl-ACP:NAD+ oxidoreductase (A-specific) | NADH + H+ + 9-methyl-trans-dec-2-enoyl-ACP → NAD + 9-methyl-decanoyl-ACP | cytosol_0 | 1.3.1.0 | 6666666_._455589_._peg_._3135 or 6666666_._455589_._peg_._2563 or 6666666_._455589_._peg_._3442 or 6666666_._455589_._peg_._1167 | -
rxn05396_c0: 9-methyl-decanoyl-ACP:malonyl-[acyl-carrier-protein] C-acyltransferase (decarboxylating) | Malonyl-acyl-carrierprotein- + 9-methyl-decanoyl-ACP → CO2 + ACP + 11-methyl-3-oxo-dodecanoyl-ACP | cytosol_0 | 2.3.1.0 | 6666666_._455589_._peg_._1042 or 6666666_._455589_._peg_._1418 or 6666666_._455589_._peg_._742 or 6666666_._455589_._peg_._2889 | -
rxn05397_c0: 11-methyl-3-oxo-dodecanoyl-ACP:NADP+ oxidoreductase | NADPH + H+ + 11-methyl-3-oxo-dodecanoyl-ACP ⇌ NADP + 11-methyl-3-hydroxy-dodecanoyl-ACP | cytosol_0 | 1.1.1.0 | 6666666_._455589_._peg_._1044 | -
rxn05398_c0: 11-methyl-3-hydroxy-dodecanoyl-ACP hydro-lyase | 11-methyl-3-hydroxy-dodecanoyl-ACP → H2O + 11-methyl-trans-dodec-2-enoyl-ACP | cytosol_0 | 4.2.1.0 | - | -
rxn05442_c0: 11-methyl-trans-dodec-2-enoyl-ACP:NAD+ oxidoreductase (A-specific) | NADH + H+ + 11-methyl-trans-dodec-2-enoyl-ACP → NAD + 11-methyl-dodecanoyl-ACP | cytosol_0 | 1.3.1.0 | 6666666_._455589_._peg_._3135 or 6666666_._455589_._peg_._2563 or 6666666_._455589_._peg_._3442 or 6666666_._455589_._peg_._1167 | -
rxn05400_c0: 11-methyl-dodecanoyl-ACP:malonyl-[acyl-carrier-protein] C-acyltransferase (decarboxylating) | Malonyl-acyl-carrierprotein- + 11-methyl-dodecanoyl-ACP → CO2 + ACP + 13-methyl-3-oxo-tetra-decanoyl-ACP | cytosol_0 | 2.3.1.0 | 6666666_._455589_._peg_._1418 or 6666666_._455589_._peg_._1042 or 6666666_._455589_._peg_._742 or 6666666_._455589_._peg_._2889 | -
rxn05401_c0: 13-methyl-3-oxo-tetra-decanoyl-ACP:NADP+ oxidoreductase | NADPH + H+ + 13-methyl-3-oxo-tetra-decanoyl-ACP ⇌ NADP + 13-methyl-3-hydroxy-tetra-decanoyl-ACP | cytosol_0 | 1.1.1.0 | 6666666_._455589_._peg_._1044 | -
rxn05402_c0: 13-methyl-3-hydroxy-tetra-decanoyl-ACP hydro-lyase | 13-methyl-3-hydroxy-tetra-decanoyl-ACP → H2O + 13-methyl-trans-tetra-dec-2-enoyl-ACP | cytosol_0 | 4.2.1.0 | - | -
rxn05443_c0: 13-methyl-trans-tetra-dec-2-enoyl-ACP:NAD+ oxidoreductase (A-specific) | NADH + H+ + 13-methyl-trans-tetra-dec-2-enoyl-ACP → NAD + 13-methyl-tetra-decanoyl-ACP | cytosol_0 | 1.3.1.0 | 6666666_._455589_._peg_._3135 or 6666666_._455589_._peg_._2563 or 6666666_._455589_._peg_._3442 or 6666666_._455589_._peg_._1167 | -
rxn05404_c0: 13-methyl-tetra-decanoyl-ACP:malonyl-[acyl-carrier-protein] C-acyltransferase (decarboxylating) | Malonyl-acyl-carrierprotein- + 13-methyl-tetra-decanoyl-ACP → CO2 + ACP + 15-methyl-3-oxo-hexa-decanoyl-ACP | cytosol_0 | 2.3.1.0 | 6666666_._455589_._peg_._1042 or 6666666_._455589_._peg_._1418 or 6666666_._455589_._peg_._742 or 6666666_._455589_._peg_._2889 | -
rxn05405_c0: 15-methyl-3-oxo-hexa-decanoyl-ACP:NADP+ oxidoreductase | NADPH + H+ + 15-methyl-3-oxo-hexa-decanoyl-ACP ⇌ NADP + 15-methyl-3-hydroxy-hexa-decanoyl-ACP | cytosol_0 | 1.1.1.0 | 6666666_._455589_._peg_._1044 | -
rxn05406_c0: 15-methyl-3-hydroxy-hexa-decanoyl-ACP hydro-lyase | 15-methyl-3-hydroxy-hexa-decanoyl-ACP → H2O + 15-methyl-trans-hexa-dec-2-enoyl-ACP | cytosol_0 | 4.2.1.0 | - | -
rxn05444_c0: 15-methyl-trans-hexa-dec-2-enoyl-ACP:NAD+ oxidoreductase (A-specific) | NADH + H+ + 15-methyl-trans-hexa-dec-2-enoyl-ACP → NAD + 15-methyl-hexa-decanoyl-ACP | cytosol_0 | 1.3.1.0 | 6666666_._455589_._peg_._3135 or 6666666_._455589_._peg_._2563 or 6666666_._455589_._peg_._3442 or 6666666_._455589_._peg_._1167 | -
rxn05367_c0: 6-methyl-octanoyl-ACP:malonyl-[acyl-carrier-protein] C-acyltransferase (decarboxylating) | Malonyl-acyl-carrierprotein- + 6-methyl-octanoyl-ACP → CO2 + ACP + 8-methyl-3-oxo-decanoyl-ACP | cytosol_0 | 2.3.1.0 | 6666666_._455589_._peg_._1042 or 6666666_._455589_._peg_._1418 or 6666666_._455589_._peg_._742 or 6666666_._455589_._peg_._2889 | -
rxn05368_c0: 8-methyl-3-oxo-decanoyl-ACP:NADP+ oxidoreductase | NADPH + H+ + 8-methyl-3-oxo-decanoyl-ACP ⇌ NADP + 8-methyl-3-hydroxy-decanoyl-ACP | cytosol_0 | 1.1.1.0 | 6666666_._455589_._peg_._1044 | -
rxn05369_c0: 8-methyl-3-hydroxy-decanoyl-ACP hydro-lyase | 8-methyl-3-hydroxy-decanoyl-ACP → H2O + 8-methyl-trans-dec-2-enoyl-ACP | cytosol_0 | 4.2.1.0 | - | -
rxn05435_c0: 8-methyl-trans-dec-2-enoyl-ACP:NAD+ oxidoreductase (A-specific) | NADH + H+ + 8-methyl-trans-dec-2-enoyl-ACP → NAD + 8-methyl-decanoyl-ACP | cytosol_0 | 1.3.1.0 | 6666666_._455589_._peg_._3135 or 6666666_._455589_._peg_._2563 or 6666666_._455589_._peg_._3442 or 6666666_._455589_._peg_._1167 | -
rxn05371_c0: 8-methyl-decanoyl-ACP:malonyl-[acyl-carrier-protein] C-acyltransferase (decarboxylating) | Malonyl-acyl-carrierprotein- + 8-methyl-decanoyl-ACP → CO2 + ACP + 10-methyl-3-oxo-dodecanoyl-ACP | cytosol_0 | 2.3.1.0 | 6666666_._455589_._peg_._1418 or 6666666_._455589_._peg_._2889 or 6666666_._455589_._peg_._742 or 6666666_._455589_._peg_._1042 | -
rxn05372_c0: 10-methyl-3-oxo-dodecanoyl-ACP:NADP+ oxidoreductase | NADPH + H+ + 10-methyl-3-oxo-dodecanoyl-ACP ⇌ NADP + 10-methyl-3-hydroxy-dodecanoyl-ACP | cytosol_0 | 1.1.1.0 | 6666666_._455589_._peg_._1044 | -